One subsystem of AGORA2 Cutibacterium acnes HL002PA2, a genome-scale metabolic model of Cutibacterium acnes HL002PA2, version 2.01: 28 reactions and 28 genes.

reaction | equation | compartment | EC | gene rule | PMID
Cobinamide adenyltransferase | ATP + Cobinamide + proton <=> Adenosyl cobinamide + triphosphate(5-) | cytosol | 2.5.1.17 | HMPREF9614_RS06325 | -
Adenosyl cobinamide kinase | Adenosyl cobinamide + ATP => Adenosyl cobinamide phosphate + ADP + proton | cytosol | 2.7.1.156 | HMPREF9614_RS08560 or WP_002525255.1 | -
Adenosyl cobinamide phosphate guanyltransferase | Adenosyl cobinamide phosphate + GTP + proton => Adenosine-GDP-cobinamide + Diphosphate | cytosol | 2.7.1.156 | 765116.3.1027_35.peg | -
Adenosylcobalamin 5-phosphate synthase | Adenosine-GDP-cobinamide + N1-(alpha-D-ribosyl)-5,6-dimethylbenzimidazole => Adenosylcobalamin + GMP + proton | cytosol | 3.1.3.73 | 765116.3.1028_37.peg | -
Adenosyl cobinamide kinase (GTP) | Adenosyl cobinamide + GTP => Adenosyl cobinamide phosphate + GDP + proton | cytosol | 2.7.1.156 | HMPREF9614_RS08560 or WP_002525255.1 | -
precorrin-3B C17-methyltransferase | S-Adenosyl-L-methionine + cobalt-precorrin 3 => S-Adenosyl-L-homocysteine + cobalt-precorrin 4 | cytosol | 2.1.1.131 | 765116.3.1007_9.peg | -
S adenosyl L methionine precorrin 1 C methyltransferase | S-Adenosyl-L-methionine + Precorrin 1 <=> S-Adenosyl-L-homocysteine + dihydrosirohydrochlorin | cytosol | - | HMPREF9614_RS06315 or HMPREF9614_RS06390 or HMPREF9614_RS06840 | -
S adenosyl L methionine uroporphyrinogen III C methyltransferase | S-Adenosyl-L-methionine + Uroporphyrinogen III <=> S-Adenosyl-L-homocysteine + proton + Precorrin 1 | cytosol | - | HMPREF9614_RS06390 or HMPREF9614_RS06840 or HMPREF9614_RS06315 | -
precorrin-2 C20-methyltransferase | S-Adenosyl-L-methionine + dihydrosirohydrochlorin => S-Adenosyl-L-homocysteine + proton + Precorrin 3 A | cytosol | 2.1.1.130 | 765116.3.1005.peg | -
sirohydrochlorin dehydrogenase (NAD) | dihydrosirohydrochlorin + Nicotinamide adenine dinucleotide => proton + Nicotinamide adenine dinucleotide - reduced + sirohydrochlorin | cytosol | 1.3.1.76, 2.1.1.107 | 765116.3.1008_1_2.peg or 765116.3.1008_1_2.peg or 765116.3.1025_2.peg or 765116.3.913_2.peg | -
sirohydrochlorin ferrochelatase | Fe2+ + sirohydrochlorin => 3 proton + Siroheme | cytosol | 2.1.1.107, 1.3.1.76, 4.99.1.4 | - | -
precorrin-6A reductase | cobalt-precorrin 6 + proton + Nicotinamide adenine dinucleotide phosphate - reduced => cobalt-dihydro-precorrin 6 + Nicotinamide adenine dinucleotide phosphate | cytosol | 1.3.1.54 | 765116.3.1026_15.peg | -
precorrin-6Y C5,15-methyltransferase (decarboxylating) | 2 S-Adenosyl-L-methionine + cobalt-dihydro-precorrin 6 => 2 S-Adenosyl-L-homocysteine + Carbon dioxide + cobalt-precorrin 8 + proton | cytosol | 2.1.1.132 | 765116.3.1022_21.peg | -
precorrin-8X methylmutase | cobalt-precorrin 8 <=> Cobyrinate | cytosol | 5.4.1.2 | 765116.3.1016_24.peg | -
Cob(II)yrinate a,c-diamide synthase (glutamine-hydrolysing) | 2 ATP + Cobyrinate + 2 L-glutamine + Water => 2 ADP + Cob(II)yrinate a,c diamide + 2 L-glutamate + proton + Diphosphate | cytosol | 6.3.1.- | 765116.3.1024_27.peg | -
cob(II)yrinic acid a,c-diamide reductase | 2 Cob(II)yrinate a,c diamide + Nicotinamide adenine dinucleotide - reduced => 2 Cob(I)yrinate a,c diamide + proton + Nicotinamide adenine dinucleotide | cytosol | 1.16.8.1 | HMPREF9614_RS01840 | -
cob(I)yrinic acid a,c-diamide adenosyltransferase | ATP + Cob(I)yrinate a,c diamide + proton => Adenosyl cobyrinate diamide + triphosphate(5-) | cytosol | 2.5.1.17 | 765116.3.1023_31.peg or 765116.3.1711_31.peg | -
adenosylcobyric acid synthase (glutamine-hydrolysing) | Adenosyl cobyrinate diamide + 4 ATP + 4 L-glutamine + 4 Water => adenosyl-cobyric acid + 4 ADP + 4 L-glutamate + 4 proton + 4 hydrogenphosphate | cytosol | 6.3.5.10 | 765116.3.1004.peg | -
adenosylcobinamide-phosphate synthase | adenosyl-cobyric acid + D-1-Aminopropan-2-ol O-phosphate + ATP => Adenosyl cobinamide phosphate + ADP + proton + hydrogenphosphate | cytosol | 6.3.1.10 | 765116.3.1003_33.peg | -
Oxygen Independent coproporphyrinogen-III oxidase | 2 S-Adenosyl-L-methionine + Coproporphyrinogen III => 2 Carbon dioxide + 2 5-Deoxyadenosine + 2 L-methionine + Protoporphyrinogen IX | cytosol | 1.3.99.22 | - | -
precorrin-3B C17-methyltransferase | S-Adenosyl-L-methionine + Precorrin 3B => S-Adenosyl-L-homocysteine + 3 proton + Precorrin 4 | cytosol | 2.1.1.131 | 765116.3.1007_9.peg | -
precorrin-4 C11-methyltransferase | S-Adenosyl-L-methionine + Precorrin 4 => S-Adenosyl-L-homocysteine + proton + Precorrin 5 | cytosol | 2.1.1.133 | 765116.3.1006.peg | -
Precorrin 5 <=> Precorrin 6X | S-Adenosyl-L-methionine + Water + Precorrin 5 => Acetate + S-Adenosyl-L-homocysteine + proton + Precorrin 6A | cytosol | 2.1.1.152 | 765116.3.68.peg | -
precorrin-6A reductase | proton + Nicotinamide adenine dinucleotide phosphate - reduced + Precorrin 6A => Nicotinamide adenine dinucleotide phosphate + Precorrin 6B | cytosol | 1.3.1.54 | 765116.3.1026_15.peg | -
precorrin-8X methylmutase | proton + Precorrin 8 => Hydrogenobyrinate | cytosol | 5.4.1.2 | 765116.3.1016_24.peg | -
Hydrogenobyrinate  <=> Hydrogenobyrinate a,c diamide | 2 ATP + 2 L-glutamine + Water + Hydrogenobyrinate => 2 ADP + 2 L-glutamate + proton + Hydrogenobyrinate a,c diamide + Diphosphate | cytosol | 6.3.5.9, 6.3.5.11 | 765116.3.1024_27.peg | -
cobaltochelatase | ATP + Co2+ + Water + Hydrogenobyrinate a,c diamide => ADP + Cob(II)yrinate a,c diamide + 3 proton + hydrogenphosphate | cytosol | 6.6.1.2 | 765116.3.2162_48_47.peg or 765116.3.2162_48_47.peg or 765116.3.2163_48_47.peg or 765116.3.2163_48_47.peg or 765116.3.684_48.peg or 765116.3.685_48_47.peg or 765116.3.685_48_47.peg | -
alpha-ribazole 5-phosphate phosphatase | N1-(5-Phospho-alpha-D-ribosyl)-5,6-dimethylbenzimidazole + Water => hydrogenphosphate + N1-(alpha-D-ribosyl)-5,6-dimethylbenzimidazole | cytosol | 3.1.3.- | - | -

Subsystem: Vitamin B12 metabolism